Pathway: 2-Oxocarboxylic acid metabolism - Thauera aminoaromatica
KEGG pathway tmz01210
Organism: Thauera aminoaromatica (Prokaryotes > Bacteria > Betaproteobacteria > Thauera)
Projected from a reference pathway through KEGG orthologs, so not all of it need apply to this organism.
Class: Pathway map

2-Oxocarboxylic acids, also called 2-oxo acids and alpha-keto acids, are the most elementary set of metabolites that includes pyruvate (2-oxopropanoate), 2-oxobutanoate, oxaloacetate (2-oxosuccinate) and 2-oxoglutarate. This diagram illustrates the architecture of chain extension and modification reaction modules for 2-oxocarboxylic acids. The chain extension module RM001 is a tricarboxylic pathway where acetyl-CoA derived carbon is used to extend the chain length by one. The chain modification modules RM002 (including RM032) and RM033, together with a reductive amination step (RC00006 or RC00036), generate basic and branched-chain amino acids, respectively. The modification module RM030 is used in the biosynthesis of glucosinolates, a class of plant secondary metabolites, for conversion to oxime followed by addition of thio-glucose moiety. Furthermore, the chain extension from 2-oxoadipate to 2-oxosuberate is followed by coenzyme B biosynthesis in methonogenic archaea.

## Valine/isoleucine biosynthesis, pyruvate => valine / 2-oxobutanoate => isoleucine (module M00019, complete in this genome)
1. Pyruvate => (S)-2-Acetolactate. (S)-2-Acetolactate + CO2 <=> 2 Pyruvate (R00226, EC 2.2.1.6). Catalysed by acetolactate synthase I/II/III large subunit: Tmz1t_2773, Tmz1t_2879, Tmz1t_3076; acetolactate synthase I/III small subunit: Tmz1t_2774, Tmz1t_3075.
2. (S)-2-Acetolactate <=> 3-Hydroxy-3-methyl-2-oxobutanoic acid (R05071, EC 1.1.1.86). Catalysed by ketol-acid reductoisomerase: Tmz1t_2775.
3. 3-Hydroxy-3-methyl-2-oxobutanoic acid => (R)-2,3-Dihydroxy-3-methylbutanoate. (R)-2,3-Dihydroxy-3-methylbutanoate + NADP+ <=> 3-Hydroxy-3-methyl-2-oxobutanoic acid + NADPH + H+ (R04440, EC 1.1.1.86). Catalysed by ketol-acid reductoisomerase: Tmz1t_2775.
  Alternative to steps 2-3: (S)-2-Acetolactate => (R)-2,3-Dihydroxy-3-methylbutanoate. (R)-2,3-Dihydroxy-3-methylbutanoate + NADP+ <=> (S)-2-Acetolactate + NADPH + H+ (R04439, EC 1.1.1.86). Catalysed by ketol-acid reductoisomerase: Tmz1t_2775.
4. (R)-2,3-Dihydroxy-3-methylbutanoate => 3-Methyl-2-oxobutanoic acid. (R)-2,3-Dihydroxy-3-methylbutanoate <=> 3-Methyl-2-oxobutanoic acid + H2O (R04441, EC 4.2.1.9). Catalysed by dihydroxy-acid dehydratase: Tmz1t_3508.
5. 3-Methyl-2-oxobutanoic acid <=> L-Valine. L-Valine + 2-Oxoglutarate <=> 3-Methyl-2-oxobutanoic acid + L-Glutamate (R01214, EC 2.6.1.42). Catalysed by branched-chain amino acid aminotransferase: Tmz1t_1209.
6. New starting compound: 2-Oxobutanoate => (S)-2-Aceto-2-hydroxybutanoate. Pyruvate + 2-Oxobutanoate <=> (S)-2-Aceto-2-hydroxybutanoate + CO2 (R08648, EC 2.2.1.6). Catalysed by acetolactate synthase I/II/III large subunit: Tmz1t_2773, Tmz1t_2879, Tmz1t_3076; acetolactate synthase I/III small subunit: Tmz1t_2774, Tmz1t_3075.
7. (S)-2-Aceto-2-hydroxybutanoate <=> (R)-3-Hydroxy-3-methyl-2-oxopentanoate (R05069, EC 1.1.1.86). Catalysed by ketol-acid reductoisomerase: Tmz1t_2775.
8. (R)-3-Hydroxy-3-methyl-2-oxopentanoate => (R)-2,3-Dihydroxy-3-methylpentanoate. (R)-2,3-Dihydroxy-3-methylpentanoate + NADP+ <=> (R)-3-Hydroxy-3-methyl-2-oxopentanoate + NADPH + H+ (R05068, EC 1.1.1.86). Catalysed by ketol-acid reductoisomerase: Tmz1t_2775.
9. (R)-2,3-Dihydroxy-3-methylpentanoate => (S)-3-Methyl-2-oxopentanoic acid. (R)-2,3-Dihydroxy-3-methylpentanoate <=> (S)-3-Methyl-2-oxopentanoic acid + H2O (R05070, EC 4.2.1.9). Catalysed by dihydroxy-acid dehydratase: Tmz1t_3508.
10. (S)-3-Methyl-2-oxopentanoic acid <=> L-Isoleucine. L-Isoleucine + 2-Oxoglutarate <=> (S)-3-Methyl-2-oxopentanoic acid + L-Glutamate (R02199, EC 2.6.1.42). Catalysed by branched-chain amino acid aminotransferase: Tmz1t_1209.

## Citrate cycle, first carbon oxidation, oxaloacetate => 2-oxoglutarate (module M00010, complete in this genome)
1. Oxaloacetate + Acetyl-CoA => Citrate. Citrate + CoA <=> Acetyl-CoA + H2O + Oxaloacetate (R00351, EC 2.3.3.1). Catalysed by citrate synthase: Tmz1t_2545.
2. Citrate => Isocitrate. Citrate <=> cis-Aconitate + H2O (R01325, EC 4.2.1.3). Catalysed by aconitate hydratase 2 / 2-methylisocitrate dehydratase: Tmz1t_2008; aconitate hydratase A / 2-methylisocitrate dehydratase: Tmz1t_2007. Then: Isocitrate <=> cis-Aconitate + H2O (R01900, EC 4.2.1.3). Catalysed by aconitate hydratase 2 / 2-methylisocitrate dehydratase: Tmz1t_2008; aconitate hydratase A / 2-methylisocitrate dehydratase: Tmz1t_2007. Alternatively: Citrate <=> Isocitrate (R01324, EC 4.2.1.3). Catalysed by aconitate hydratase 2 / 2-methylisocitrate dehydratase: Tmz1t_2008; aconitate hydratase A / 2-methylisocitrate dehydratase: Tmz1t_2007.
3. Isocitrate => 2-Oxoglutarate. Isocitrate + NADP+ <=> Oxalosuccinate + NADPH + H+ (R01899, EC 1.1.1.42). Catalysed by isocitrate dehydrogenase: Tmz1t_0171, Tmz1t_1261. Then: Oxalosuccinate <=> 2-Oxoglutarate + CO2 (R00268, EC 1.1.1.42). Catalysed by isocitrate dehydrogenase: Tmz1t_0171, Tmz1t_1261. Alternatively: Isocitrate + NADP+ <=> 2-Oxoglutarate + CO2 + NADPH + H+ (R00267, EC 1.1.1.42). Catalysed by isocitrate dehydrogenase: Tmz1t_0171, Tmz1t_1261.

## Ornithine biosynthesis, glutamate => ornithine (module M00028, complete in this genome)
1. L-Glutamate => N-Acetyl-L-glutamate. Acetyl-CoA + L-Glutamate <=> CoA + N-Acetyl-L-glutamate (R00259, EC 2.3.1.1). Catalysed by glutamate N-acetyltransferase / amino-acid N-acetyltransferase: Tmz1t_3417; amino-acid N-acetyltransferase: Tmz1t_1522.
2. N-Acetyl-L-glutamate => N-Acetyl-L-glutamate 5-phosphate. ATP + N-Acetyl-L-glutamate <=> ADP + N-Acetyl-L-glutamate 5-phosphate (R02649, EC 2.7.2.8). Catalysed by acetylglutamate kinase: Tmz1t_1164.
3. N-Acetyl-L-glutamate 5-phosphate => N-Acetyl-L-glutamate 5-semialdehyde. N-Acetyl-L-glutamate 5-semialdehyde + Orthophosphate + NADP+ <=> N-Acetyl-L-glutamate 5-phosphate + NADPH + H+ (R03443, EC 1.2.1.38). Catalysed by N-acetyl-gamma-glutamyl-phosphate reductase: Tmz1t_1234.
4. N-Acetyl-L-glutamate 5-semialdehyde => N-Acetylornithine. N-Acetylornithine + 2-Oxoglutarate <=> N-Acetyl-L-glutamate 5-semialdehyde + L-Glutamate (R02283, EC 2.6.1.11). Catalysed by acetylornithine/N-succinyldiaminopimelate aminotransferase: Tmz1t_0982, Tmz1t_2676.
5. N-Acetylornithine => L-Ornithine. N-Acetylornithine + L-Glutamate <=> L-Ornithine + N-Acetyl-L-glutamate (R02282, EC 2.3.1.35). Catalysed by glutamate N-acetyltransferase / amino-acid N-acetyltransferase: Tmz1t_3417.

## Leucine biosynthesis, 2-oxoisovalerate => 2-oxoisocaproate (module M00432, complete in this genome)
1. 3-Methyl-2-oxobutanoic acid + Acetyl-CoA => alpha-Isopropylmalate. alpha-Isopropylmalate + CoA <=> Acetyl-CoA + 3-Methyl-2-oxobutanoic acid + H2O (R01213, EC 2.3.3.13). Catalysed by 2-isopropylmalate synthase: Tmz1t_0192, Tmz1t_2777.
2. alpha-Isopropylmalate => (2R,3S)-3-Isopropylmalate. alpha-Isopropylmalate <=> 2-Isopropylmaleate + H2O (R03968, EC 4.2.1.33). Catalysed by 3-isopropylmalate/(R)-2-methylmalate dehydratase large subunit: Tmz1t_3071; 3-isopropylmalate/(R)-2-methylmalate dehydratase small subunit: Tmz1t_3069. Then: (2R,3S)-3-Isopropylmalate <=> 2-Isopropylmaleate + H2O (R04001, EC 4.2.1.33). Catalysed by 3-isopropylmalate/(R)-2-methylmalate dehydratase large subunit: Tmz1t_3071; 3-isopropylmalate/(R)-2-methylmalate dehydratase small subunit: Tmz1t_3069.
3. (2R,3S)-3-Isopropylmalate => 4-Methyl-2-oxopentanoate. (2R,3S)-3-Isopropylmalate + NAD+ <=> (2S)-2-Isopropyl-3-oxosuccinate + NADH + H+ (R04426, EC 1.1.1.85). Catalysed by 3-isopropylmalate dehydrogenase: Tmz1t_3068. Then: 4-Methyl-2-oxopentanoate + CO2 <=> (2S)-2-Isopropyl-3-oxosuccinate (R01652). Non-enzymatic.

## Isoleucine biosynthesis, pyruvate => 2-oxobutanoate (module M00535, partly present)
1. Pyruvate => (R)-2-Methylmalate. Reaction R07399. No gene is listed for this step.
2. (R)-2-Methylmalate => 2-Methylmaleate. (R)-2-Methylmalate <=> 2-Methylmaleate + H2O (R03896, EC 4.2.1.35). Catalysed by 3-isopropylmalate/(R)-2-methylmalate dehydratase large subunit: Tmz1t_3071; 3-isopropylmalate/(R)-2-methylmalate dehydratase small subunit: Tmz1t_3069.
3. 2-Methylmaleate => D-erythro-3-Methylmalate. 2-Methylmaleate + H2O <=> D-erythro-3-Methylmalate (R03898, EC 4.2.1.35). Catalysed by 3-isopropylmalate/(R)-2-methylmalate dehydratase large subunit: Tmz1t_3071; 3-isopropylmalate/(R)-2-methylmalate dehydratase small subunit: Tmz1t_3069.
4. D-erythro-3-Methylmalate => 2-Oxobutanoate. 2-Oxobutanoate + CO2 + NADH + H+ <=> D-erythro-3-Methylmalate + NAD+ (R00994, EC 1.1.1.85). Catalysed by 3-isopropylmalate dehydrogenase: Tmz1t_3068.

## Further reactions
  L-Aspartate => 4-Phospho-L-aspartate. ATP + L-Aspartate <=> ADP + 4-Phospho-L-aspartate (R00480, EC 2.7.2.4). Catalysed by aspartate kinase: Tmz1t_0587, Tmz1t_1832.
  4-Phospho-L-aspartate => L-Aspartate 4-semialdehyde. L-Aspartate 4-semialdehyde + Orthophosphate + NADP+ <=> 4-Phospho-L-aspartate + NADPH + H+ (R02291, EC 1.2.1.11). Catalysed by aspartate-semialdehyde dehydrogenase: Tmz1t_3067.
  2-Oxoglutarate <=> L-Glutamate. L-Alanine + 2-Oxoglutarate <=> Pyruvate + L-Glutamate (R00258, EC 2.6.1.2). Catalysed by alanine-synthesizing transaminase: Tmz1t_2579.
  2-Oxoglutarate => Succinyl-CoA. 2 Reduced ferredoxin + Succinyl-CoA + CO2 + 2 H+ <=> 2 Oxidized ferredoxin + 2-Oxoglutarate + CoA (R01197, EC 1.2.7.11, 1.2.7.3). Catalysed by 2-oxoglutarate/2-oxoacid ferredoxin oxidoreductase subunit alpha: Tmz1t_2955; 2-oxoglutarate/2-oxoacid ferredoxin oxidoreductase subunit beta: Tmz1t_2956.
  2-Oxoglutarate => Succinyl-CoA. 2-Oxoglutarate + CoA + NAD+ <=> Succinyl-CoA + CO2 + NADH + H+ (R08549, EC 1.2.1.105). Catalysed by 2-oxoglutarate dehydrogenase E1 component: Tmz1t_2544; dihydrolipoyl dehydrogenase: Tmz1t_2542, Tmz1t_3197; 2-oxoglutarate dehydrogenase E2 component (dihydrolipoamide succinyltransferase): Tmz1t_2543.
  2-Oxoadipate => Glutaryl-CoA. 2-Oxoadipate + CoA + NAD+ <=> Glutaryl-CoA + CO2 + NADH + H+ (R01933, EC 1.2.1.-). Catalysed by dihydrolipoyl dehydrogenase: Tmz1t_2542, Tmz1t_3197; 2-oxoglutarate dehydrogenase E2 component (dihydrolipoamide succinyltransferase): Tmz1t_2543.
  Pyruvate => Acetyl-CoA. Pyruvate + CoA + NAD+ <=> Acetyl-CoA + CO2 + NADH + H+ (R00209, EC 1.2.1.104). Catalysed by pyruvate dehydrogenase E1 component subunit alpha: Tmz1t_1413; pyruvate dehydrogenase E1 component subunit beta: Tmz1t_1414; pyruvate dehydrogenase E1 component: Tmz1t_3195; dihydrolipoyl dehydrogenase: Tmz1t_2542, Tmz1t_3197; pyruvate dehydrogenase E2 component (dihydrolipoyllysine-residue acetyltransferase): Tmz1t_1415, Tmz1t_3196.
  Pyruvate => Acetyl-CoA. 2 Reduced ferredoxin + Acetyl-CoA + CO2 + 2 H+ <=> 2 Oxidized ferredoxin + Pyruvate + CoA (R01196, EC 1.2.7.11). Catalysed by 2-oxoglutarate/2-oxoacid ferredoxin oxidoreductase subunit alpha: Tmz1t_2955; 2-oxoglutarate/2-oxoacid ferredoxin oxidoreductase subunit beta: Tmz1t_2956.
  3-Methyl-2-oxobutanoic acid => 2-Methylpropanoyl-CoA. 3-Methyl-2-oxobutanoic acid + CoA + NAD+ <=> 2-Methylpropanoyl-CoA + CO2 + NADH + H+ (R01210, EC 1.2.1.25). Catalysed by 2-oxoisovalerate dehydrogenase E1 component subunit alpha: Tmz1t_1967; 2-oxoisovalerate dehydrogenase E1 component subunit beta: Tmz1t_1966; dihydrolipoyl dehydrogenase: Tmz1t_2542, Tmz1t_3197; 2-oxoisovalerate dehydrogenase E2 component (dihydrolipoyl transacylase): Tmz1t_1965.
  2-Oxobutanoate <=> (S)-2-Aminobutanoate. (S)-2-Aminobutanoate + 2-Oxoglutarate <=> 2-Oxobutanoate + L-Glutamate (R10991, EC 2.6.1.42). Catalysed by branched-chain amino acid aminotransferase: Tmz1t_1209.
  (S)-3-Methyl-2-oxopentanoic acid => (S)-2-Methylbutanoyl-CoA. (S)-3-Methyl-2-oxopentanoic acid + CoA + NAD+ <=> (S)-2-Methylbutanoyl-CoA + CO2 + NADH + H+ (R03171, EC 1.2.1.25). Catalysed by 2-oxoisovalerate dehydrogenase E1 component subunit alpha: Tmz1t_1967; 2-oxoisovalerate dehydrogenase E1 component subunit beta: Tmz1t_1966; dihydrolipoyl dehydrogenase: Tmz1t_2542, Tmz1t_3197; 2-oxoisovalerate dehydrogenase E2 component (dihydrolipoyl transacylase): Tmz1t_1965.
  alpha-Isopropylmalate => (2R,3S)-3-Isopropylmalate. (2R,3S)-3-Isopropylmalate <=> alpha-Isopropylmalate (R10170, EC 4.2.1.33). Catalysed by 3-isopropylmalate/(R)-2-methylmalate dehydratase large subunit: Tmz1t_3071; 3-isopropylmalate/(R)-2-methylmalate dehydratase small subunit: Tmz1t_3069.
  (2R,3S)-3-Isopropylmalate => 4-Methyl-2-oxopentanoate. (2R,3S)-3-Isopropylmalate + NAD+ <=> 4-Methyl-2-oxopentanoate + CO2 + NADH + H+ (R10052, EC 1.1.1.85). Catalysed by 3-isopropylmalate dehydrogenase: Tmz1t_3068.
  4-Methyl-2-oxopentanoate <=> L-Leucine. L-Leucine + 2-Oxoglutarate <=> 4-Methyl-2-oxopentanoate + L-Glutamate (R01090, EC 2.6.1.42). Catalysed by branched-chain amino acid aminotransferase: Tmz1t_1209.
  4-Methyl-2-oxopentanoate => 3-Methylbutanoyl-CoA. 4-Methyl-2-oxopentanoate + CoA + NAD+ <=> 3-Methylbutanoyl-CoA + CO2 + NADH + H+ (R01651, EC 1.2.1.25). Catalysed by 2-oxoisovalerate dehydrogenase E1 component subunit alpha: Tmz1t_1967; 2-oxoisovalerate dehydrogenase E1 component subunit beta: Tmz1t_1966; dihydrolipoyl dehydrogenase: Tmz1t_2542, Tmz1t_3197; 2-oxoisovalerate dehydrogenase E2 component (dihydrolipoyl transacylase): Tmz1t_1965.
  2-(2'-Methylthio)ethylmalic acid <=> 3-(2'-Methylthio)ethylmalic acid (R08620, EC 4.2.1.170). Catalysed by 3-isopropylmalate/(R)-2-methylmalate dehydratase large subunit: Tmz1t_3071.
  Links 2-Oxo-5-methylthiopentanoic acid and Homomethionine. 2-Oxo-5-methylthiopentanoic acid + L-Amino acid <=> Homomethionine + 2-Oxo acid (R08622, EC 2.6.1.-). Catalysed by branched-chain amino acid aminotransferase: Tmz1t_1209.
  2-(3'-Methylthio)propylmalic acid <=> 3-(3'-Methylthio)propylmalic acid (R08624, EC 4.2.1.170). Catalysed by 3-isopropylmalate/(R)-2-methylmalate dehydratase large subunit: Tmz1t_3071.
  Links 2-Oxo-6-methylthiohexanoic acid and Dihomomethionine. 2-Oxo-6-methylthiohexanoic acid + L-Amino acid <=> Dihomomethionine + 2-Oxo acid (R08626, EC 2.6.1.-). Catalysed by branched-chain amino acid aminotransferase: Tmz1t_1209.
  2-(4'-Methylthio)butylmalic acid <=> 3-(4'-Methylthio)butylmalic acid (R08628, EC 4.2.1.170). Catalysed by 3-isopropylmalate/(R)-2-methylmalate dehydratase large subunit: Tmz1t_3071.
  2-(5'-Methylthio)pentylmalic acid <=> 3-(5'-Methylthio)pentylmalic acid (R08634, EC 4.2.1.170). Catalysed by 3-isopropylmalate/(R)-2-methylmalate dehydratase large subunit: Tmz1t_3071.
  2-(6'-Methylthio)hexylmalic acid <=> 3-(6'-Methylthio)hexylmalic acid (R08641, EC 4.2.1.170). Catalysed by 3-isopropylmalate/(R)-2-methylmalate dehydratase large subunit: Tmz1t_3071.
  2-(7'-Methylthio)heptylmalic acid <=> 3-(7'-Methylthio)heptylmalic acid (R08645, EC 4.2.1.170). Catalysed by 3-isopropylmalate/(R)-2-methylmalate dehydratase large subunit: Tmz1t_3071.

## Modules complete in this genome
  Valine/isoleucine biosynthesis, pyruvate => valine / 2-oxobutanoate => isoleucine (M00019)
  Ornithine biosynthesis, glutamate => ornithine (M00028)
  Citrate cycle, first carbon oxidation, oxaloacetate => 2-oxoglutarate (M00010)
  Citrate cycle, second carbon oxidation, 2-oxoglutarate => oxaloacetate (M00011)
  Leucine biosynthesis, 2-oxoisovalerate => 2-oxoisocaproate (M00432)
  Pyruvate oxidation, pyruvate => acetyl-CoA (M00307)
